De Novo Triacylglycerol Biosynthesis TG(a-25:0/i-20:0/i-22:0) (SMP0103624, PW104664)

Organism: Mus musculus
Category: Metabolic

Summary
A triglyceride (TG, triacylglycerol, TAG, or triacylglyceride) is an ester derived from glycerol and three fatty acids. Triglycerides are the main constituents of body fat in humans and other animals, as well as vegetable fat. They are also present in the blood to enable the bidirectional transference of adipose fat and blood glucose from the liver, and are a major component of human skin oils (Wikipedia). De novo biosynthesis of triglycerides is also known as the phosphatidic acid pathway, and it is mainly associated with the liver and adipose tissue. All membrane-localized enzymes are coloured dark green in the image. First, dihydroxyacetone phosphate (or glycerone phosphate) from glycolysis is used by the cytosolic enzyme glycerol-3-phosphate dehydrogenase [NAD(+)] to synthesize sn-glycerol 3-phosphate. Second, the mitochondrial outer membrane enzyme glycerol-3-phosphate acyltransferase esterifies an acyl-group to the sn-1 position of sn-glycerol 3-phosphate to form 1-acyl-sn-glycerol 3-phosphate (lysophosphatidic acid or LPA). The next three steps are localized to the endoplasmic reticulum membrane. The enzyme 1-acyl-sn-glycerol-3-phosphate acyltransferase converts LPA into phosphatidic acid (1,2-diacyl-sn-glycerol 3-phosphate) by esterifying an acyl-group to the sn-2 position of the glycerol backbone. Next, magnesium-dependent phosphatidate phosphatase catalyzes the conversion of phosphatidic acid into diacylglycerol. Last, the enzyme diacylglycerol O-acyltransferase synthesizes triacylglycerol from diacylglycerol and a fatty acyl-CoA.

Steps
1. NADH + Dihydroxyacetone phosphate + Hydrogen Ion => NAD + Glycerol 3-phosphate; catalyst: Glycerol-3-phosphate dehydrogenase [NAD(+)], cytoplasmic (Gpd1)
2. Anteisopentacosanoyl-CoA + Glycerol 3-phosphate => Coenzyme A + LPA(a-25:0/0:0); catalyst: Glycerol-3-phosphate acyltransferase 1, mitochondrial (Gpam)
3. Transport: LPA(a-25:0/0:0) [Mitochondrial Outer Membrane] => LPA(a-25:0/0:0) [Endoplasmic Reticulum Membrane]
4. LPA(a-25:0/0:0) + Isoeicosanoyl-CoA => Coenzyme A + PA(a-25:0/i-20:0); catalyst: 1-acyl-sn-glycerol-3-phosphate acyltransferase beta (Agpat2)
5. PA(a-25:0/i-20:0) + Water => DG(a-25:0/i-20:0/0:0) + Phosphate; catalyst: Phosphatidate phosphatase LPIN1 (Lpin1)
6. DG(a-25:0/i-20:0/0:0) + Isodocosanoyl-CoA => Coenzyme A + TG(a-25:0/i-20:0/i-22:0); catalyst: Diacylglycerol O-acyltransferase 1 (Dgat1)

Linked pathways
Glycolysis via Dihydroxyacetone phosphate

Proteins
Diacylglycerol O-acyltransferase 1 (Dgat1, Q9Z2A7); Glycerol-3-phosphate acyltransferase 1, mitochondrial (Gpam, Q61586); Phosphatidate phosphatase LPIN1 (Lpin1, Q91ZP3); 1-acyl-sn-glycerol-3-phosphate acyltransferase beta (Agpat2, Q8K3K7); Glycerol-3-phosphate dehydrogenase [NAD(+)], cytoplasmic (Gpd1, P13707)

Metabolites
Anteisopentacosanoyl-CoA; Coenzyme A; DG(a-25:0/i-20:0/0:0); Dihydroxyacetone phosphate; Glycerol 3-phosphate; Hydrogen Ion; Isodocosanoyl-CoA; Isoeicosanoyl-CoA; LPA(a-25:0/0:0); NAD; NADH; PA(a-25:0/i-20:0); Phosphate; TG(a-25:0/i-20:0/i-22:0); Water